28141.1048 (emmamglass/ProbioticsAndWomensHealth): Tyrosine metabolism
Organism: Cronobacter sakazakii
3 reactions and 16 genes.
The model file names no subsystems; reactions are grouped by the subsystem or pathway that their identifiers have in BiGG, VMH, KEGG or MetaCyc, so a group may be only a fragment of its pathway.
Gene identifiers with a prefix, such as gsk:KN400_0563, appear to be sequence matches in KEGG and can belong to other species.

1. 3-Fumarylpyruvate Fumarylhydrolase (rxn00801_c), EC 3.7.1.-, 3.7.1.20, 3.7.1.5
   3-Fumarylpyruvate + H2O => Fumarate + Pyruvate + H+  (cytosol)
   Genes: gsk:KN400_0563 or hyb:Q5W_01220

2. 3,4-Dihydroxyphenylglycolaldehyde Reductase (rxn38318_c), EC 1.1.1.1
   3,4-Dihydroxymandelaldehyde + NADH + H+ <=> 3,4-Dihydroxyphenylethyleneglycol + NAD  (cytosol)
   Genes: trb:HB776_05105 or ctu:CTU_01530 or scl:sce0475 or acac:EYQ97_13520 or ret:RHE_PC00106 or reh:H16_B1699 or myv:G155_19095 or hya:HY04AAS1_1631 or csk:ES15_3786 or esa:ESA_01539 or csj:CSK29544_02938 or esa:ESA_01709

3. 3,4-Dihydroxy-L-Phenylalanine:Oxygen 4,5-Oxidoreductase (Recyclizing) (rxn01494_c), EC 1.13.11.-, 1.13.11.29
   L-Dopa + O2 => 4-(L-Alanin-3-yl)-2-hydroxy-cis,cis-muconate 6-semialdehyde + H+  (cytosol)
   Genes: csj:CSK29544_01633 or mtv:RVBD_0781